A KEGG organism pathway
Organism: Marinobacter sp. RI1 (Prokaryotes > Bacteria > other Gammaproteobacteria > Marinobacter)
Projected from a reference pathway through KEGG orthologs, so not all of it need apply to this organism.
Only part of this genome's gene assignments is listed here.

## Reaction sequence 1 (genes listed for only part of it)
1) L-Leucine <=> 4-Methyl-2-oxopentanoate. L-Leucine + 2-Oxoglutarate <=> 4-Methyl-2-oxopentanoate + L-Glutamate (R01090, EC 2.6.1.42). Catalysed by branched-chain amino acid aminotransferase: ilvE (MspRI1_33870).
2) 4-Methyl-2-oxopentanoate + Enzyme N6-(lipoyl)lysine => [Dihydrolipoyllysine-residue (2-methylpropanoyl)transferase] S-(3-methylbutanoyl)dihydrolipoyllysine. Reaction R07601 then R07602.
3) [Dihydrolipoyllysine-residue (2-methylpropanoyl)transferase] S-(3-methylbutanoyl)dihydrolipoyllysine => 3-Methylbutanoyl-CoA + Enzyme N6-(dihydrolipoyl)lysine. Reaction R04097.
4) Enzyme N6-(dihydrolipoyl)lysine => Enzyme N6-(lipoyl)lysine. Enzyme N6-(dihydrolipoyl)lysine + NAD+ <=> Enzyme N6-(lipoyl)lysine + NADH + H+ (R07618, EC 1.8.1.4). Catalysed by dihydrolipoyl dehydrogenase: MspRI1_09250, lpdA (MspRI1_21160).
5) From the product of step 3: 3-Methylbutanoyl-CoA => 3-Methylcrotonyl-CoA. Reaction R04095.
6) 3-Methylcrotonyl-CoA => 3-Methylglutaconyl-CoA. Reaction R04138.
7) 3-Methylglutaconyl-CoA <=> (S)-3-Hydroxy-3-methylglutaryl-CoA. (S)-3-Hydroxy-3-methylglutaryl-CoA <=> 3-Methylglutaconyl-CoA + H2O (R02085, EC 4.2.1.18). Catalysed by methylglutaconyl-CoA hydratase: MspRI1_29210.
8) (S)-3-Hydroxy-3-methylglutaryl-CoA => Acetoacetate. (S)-3-Hydroxy-3-methylglutaryl-CoA <=> Acetyl-CoA + Acetoacetate (R01360, EC 4.1.3.4). Catalysed by hydroxymethylglutaryl-CoA lyase: MspRI1_29230.

## Further reactions
  2-Methylbut-2-enoyl-CoA => (2S,3S)-3-Hydroxy-2-methylbutanoyl-CoA. (2S,3S)-3-Hydroxy-2-methylbutanoyl-CoA <=> 2-Methylbut-2-enoyl-CoA + H2O (R04204, EC 4.2.1.17). Catalysed by 3-hydroxyacyl-CoA dehydrogenase / enoyl-CoA hydratase / 3-hydroxybutyryl-CoA epimerase / enoyl-CoA isomerase: fadB (MspRI1_21030).
  (2S,3S)-3-Hydroxy-2-methylbutanoyl-CoA <=> 2-Methylacetoacetyl-CoA. (2S,3S)-3-Hydroxy-2-methylbutanoyl-CoA + NAD+ <=> 2-Methylacetoacetyl-CoA + NADH + H+ (R04203, EC 1.1.1.35). Catalysed by 3-hydroxyacyl-CoA dehydrogenase / enoyl-CoA hydratase / 3-hydroxybutyryl-CoA epimerase / enoyl-CoA isomerase: fadB.
  2-Methylacetoacetyl-CoA => Propanoyl-CoA + Acetyl-CoA. Propanoyl-CoA + Acetyl-CoA <=> CoA + 2-Methylacetoacetyl-CoA (R00927, EC 2.3.1.16). Catalysed by acetyl-CoA acyltransferase: fadA (MspRI1_21040).
  Acetyl-CoA <=> Acetoacetyl-CoA. 2 Acetyl-CoA <=> CoA + Acetoacetyl-CoA (R00238, EC 2.3.1.16). Catalysed by acetyl-CoA acyltransferase: fadA.
  2-Methylprop-2-enoyl-CoA => (S)-3-Hydroxyisobutyryl-CoA. 2-Methylprop-2-enoyl-CoA + H2O <=> (S)-3-Hydroxyisobutyryl-CoA (R04224, EC 4.2.1.17). Catalysed by 3-hydroxyacyl-CoA dehydrogenase / enoyl-CoA hydratase / 3-hydroxybutyryl-CoA epimerase / enoyl-CoA isomerase: fadB.
  (S)-3-Hydroxyisobutyrate <=> (S)-Methylmalonate semialdehyde. (S)-3-Hydroxyisobutyrate + NAD+ <=> (S)-Methylmalonate semialdehyde + NADH + H+ (R05066, EC 1.1.1.31). Catalysed by 3-hydroxyisobutyrate dehydrogenase: mmsB (MspRI1_29660).
  3-Methylcrotonyl-CoA <=> 3-Hydroxyisovaleryl-CoA. 3-Hydroxyisovaleryl-CoA <=> 3-Methylcrotonyl-CoA + H2O (R04137, EC 4.2.1.17). Catalysed by 3-hydroxyacyl-CoA dehydrogenase / enoyl-CoA hydratase / 3-hydroxybutyryl-CoA epimerase / enoyl-CoA isomerase: fadB.
  L-Valine <=> 3-Methyl-2-oxobutanoic acid. L-Valine + 2-Oxoglutarate <=> 3-Methyl-2-oxobutanoic acid + L-Glutamate (R01214, EC 2.6.1.42). Catalysed by branched-chain amino acid aminotransferase: ilvE.
  L-Isoleucine <=> (S)-3-Methyl-2-oxopentanoic acid. L-Isoleucine + 2-Oxoglutarate <=> (S)-3-Methyl-2-oxopentanoic acid + L-Glutamate (R02199, EC 2.6.1.42). Catalysed by branched-chain amino acid aminotransferase: ilvE.

The pathway described above: Valine, leucine and isoleucine degradation - Marinobacter sp. RI1
KEGG pathway mrx00280
Class: Metabolism > Amino acid metabolism

## Modules complete in this genome
  Leucine degradation, leucine => acetoacetate + acetyl-CoA (M00036)
